# De Novo Triacylglycerol Biosynthesis TG(18:4(6Z,9Z,12Z,15Z)/24:1(15Z)/18:4(6Z,9Z,12Z,15Z)) (SMP0025838, PW026713)

Organism: Homo sapiens
Category: Metabolite Pathway / Metabolic

## Description
A triglyceride (TG, triacylglycerol, TAG, or triacylglyceride) is an ester derived from glycerol and three fatty acids. Triglycerides are the main constituents of body fat in humans and other animals, as well as vegetable fat. They are also present in the blood to enable the bidirectional transference of adipose fat and blood glucose from the liver, and are a major component of human skin oils. (Wikipedia) De novo biosynthesis of triglycerides is also known as the phosphatidic acid pathway, and it is mainly associated with the liver and adipose tissue. All membrane-localized enzymes are coloured dark green in the image. First, dihydroxyacetone phosphate (or glycerone phosphate) from glycolysis is used by the cytosolic enzyme glycerol-3-phosphate dehydrogenase [NAD(+)] to synthesize sn-glycerol 3-phosphate. Second, the mitochondrial outer membrane enzyme glycerol-3-phosphate acyltransferase esterifies an acyl-group to the sn-1 position of sn-glycerol 3-phosphate to form 1-acyl-sn-glycerol 3-phosphate (lysophosphatidic acid or LPA). The next three steps are localized to the endoplasmic reticulum membrane. The enzyme 1-acyl-sn-glycerol-3-phosphate acyltransferase converts LPA into phosphatidic acid (1,2-diacyl-sn-glycerol 3-phosphate) by esterifying an acyl-group to the sn-2 position of the glycerol backbone. Next, magnesium-dependent phosphatidate phosphatase catalyzes the conversion of phosphatidic acid into diacylglycerol. Last, the enzyme diacylglycerol O-acyltransferase synthesizes triacylglycerol from diacylglycerol and a fatty acyl-CoA.

## Reactions
1. NADH + Dihydroxyacetone phosphate + Hydrogen Ion => NAD + Glycerol 3-phosphate; enzyme: Glycerol-3-phosphate dehydrogenase [NAD(+)], cytoplasmic (GPD1)
2. Glycerol 3-phosphate + Stearidonoyl-CoA => Coenzyme A + LPA(18:4(6Z,9Z,12Z,15Z)/0:0); enzyme: Glycerol-3-phosphate acyltransferase 1, mitochondrial (GPAM)
3. Nervonoyl-CoA + LPA(18:4(6Z,9Z,12Z,15Z)/0:0) => Coenzyme A + PA(18:4(6Z,9Z,12Z,15Z)/24:1(15Z)); enzyme: 1-acyl-sn-glycerol-3-phosphate acyltransferase alpha (AGPAT1)
4. Water + PA(18:4(6Z,9Z,12Z,15Z)/24:1(15Z)) => DG(18:4(6Z,9Z,12Z,15Z)/24:1(15Z)/0:0) + Phosphate; enzyme: Phosphatidate phosphatase LPIN1 (LPIN1)
5. DG(18:4(6Z,9Z,12Z,15Z)/24:1(15Z)/0:0) + Stearidonoyl-CoA => Coenzyme A + TG(18:4(6Z,9Z,12Z,15Z)/24:1(15Z)/18:4(6Z,9Z,12Z,15Z)); enzyme: Diacylglycerol O-acyltransferase 1 (DGAT1)

## Linked pathways
Glycolysis via Dihydroxyacetone phosphate

## Proteins
Glycerol-3-phosphate acyltransferase 1, mitochondrial (GPAM, Q9HCL2); Glycerol-3-phosphate dehydrogenase [NAD(+)], cytoplasmic (GPD1, P21695); 1-acyl-sn-glycerol-3-phosphate acyltransferase alpha (AGPAT1, Q99943); Diacylglycerol O-acyltransferase 1 (DGAT1, O75907); Phosphatidate phosphatase LPIN1 (LPIN1, Q14693)

## Metabolites
Coenzyme A; DG(18:4(6Z,9Z,12Z,15Z)/24:1(15Z)/0:0); Dihydroxyacetone phosphate; Glycerol 3-phosphate; Hydrogen Ion; LPA(18:4(6Z,9Z,12Z,15Z)/0:0); NAD; NADH; Nervonoyl-CoA; PA(18:4(6Z,9Z,12Z,15Z)/24:1(15Z)); Phosphate; Stearidonoyl-CoA; TG(18:4(6Z,9Z,12Z,15Z)/24:1(15Z)/18:4(6Z,9Z,12Z,15Z)); Water

## References
PMID 18238778, PMID 21873652, PMID 16214399, PMID 8944226, PMID 24549054, PMID 7772607, PMID 14702039, PMID 17974005